Helicobacter pylori 26695_GCF_000307795.1.seed (wupeng1998/PEAR): Purine metabolism
Organism: Helicobacter pylori 26695
56 reactions and 25 genes.
The model file names no subsystems; reactions are grouped by the subsystem or pathway that their identifiers have in BiGG, VMH, KEGG or MetaCyc, so a group may be only a fragment of its pathway.

- H2O + Guanosine 3',5'-bis(diphosphate) → PPi + GDP in the cytosol. guanosine-3',5'-bis(diphosphate) 3'-diphosphohydrolase (EC 3.1.7.2), encoded by WP_001002218.1.
- ATP + AMP + H+ ⇌ 2 ADP in the cytosol. ATP:AMP phosphotransferase (EC 2.7.4.3), encoded by WP_000811238.1.
- H2O + dGMP → Phosphate + Deoxyguanosine in the cytosol. 2'-Deoxyguanosine 5'-monophosphate phosphohydrolase (EC 3.1.3.5), encoded by WP_000722451.1 or WP_001074267.1.
- Phosphate + Deoxyguanosine ⇌ Guanine + deoxyribose-1-phosphate in the cytosol. Deoxyguanosine:orthophosphate ribosyltransferase (EC 2.4.2.1, 2.4.2.4), encoded by WP_000187711.1.
- Phosphate + Guanosine ⇌ Guanine + Ribose 1-phosphate in the cytosol. guanosine:phosphate alpha-D-ribosyltransferase (EC 2.4.2.1, 2.4.2.15), encoded by WP_000187711.1.
- PRPP + Guanine → PPi + H+ + GMP in the cytosol. GMP:diphosphate 5-phospho-alpha-D-ribosyltransferase (EC 2.4.2.22, 2.4.2.7, 2.4.2.8), encoded by WP_000559456.1.
- NADPH + 2 H+ + GMP → NADP + NH3 + IMP in the cytosol. inosine-5'-phosphate:NADP+ oxidoreductase (aminating) (EC 1.6.6.8, 1.7.1.7), encoded by WP_000862222.1.
- GTP + L-Aspartate + IMP → Phosphate + GDP + 2 H+ + Adenylosuccinate in the cytosol. IMP:L-aspartate ligase (GDP-forming) (EC 6.3.4.4), encoded by WP_000796173.1.
- Adenylosuccinate ⇌ AMP + Fumarate in the cytosol. N6-(1,2-dicarboxyethyl)AMP AMP-lyase (fumarate-forming) (EC 4.3.2.2), encoded by WP_000893828.1 or WP_000893828.1.
- SAICAR ⇌ H+ + Fumarate + AICAR in the cytosol. 1-(5'-Phosphoribosyl)-5-amino-4-(N-succinocarboxamide)-imidazole AMP-lyase (EC 4.3.2.2), encoded by WP_000893828.1.
- PPi + H+ + AICAR ⇌ PRPP + 5-Amino-4-imidazolecarboxyamide in the cytosol. 1-(5'-Phosphoribosyl)-5-amino-4-imidazolecarboxamide:pyrophosphate phosphoribosyltransferase (EC 2.4.2.7), encoded by WP_001006135.1.
- PRPP + Adenine → PPi + AMP + H+ in the cytosol. AMP:diphosphate phospho-D-ribosyltransferase (EC 2.4.2.7, 2.4.2.8), encoded by WP_001006135.1.
- PRPP + XAN → PPi + H+ + XMP in the cytosol. XMP:pyrophosphate phosphoribosyltransferase (EC 2.4.2.22, 2.4.2.8), encoded by WP_000559456.1.
- H2O + ATP + L-Glutamine + XMP → PPi + AMP + L-Glutamate + 3 H+ + GMP in the cytosol. Xanthosine-5'-phosphate:L-glutamine amido-ligase (AMP-forming) (EC 6.3.5.2), encoded by WP_000604593.1 or WP_000604593.1.
- H2O + GMP → Phosphate + Guanosine in the cytosol. Guanosine 5'-monophosphate phosphohydrolase (EC 3.1.3.5), encoded by WP_001074267.1 or WP_000722451.1.
- ATP + H+ + GMP ⇌ ADP + GDP in the cytosol. ATP:GMP phosphotransferase (EC 2.7.4.8), encoded by WP_000551230.1.
- H2O + XMP → Phosphate + Xanthosine in the cytosol. Xanthosine 5'-phosphate phosphohydrolase (EC 3.1.3.5), encoded by WP_000722451.1 or WP_001074267.1.
- Phosphate + Xanthosine ⇌ XAN + Ribose 1-phosphate in the cytosol. Xanthosine:orthophosphate ribosyltransferase (EC 2.4.2.-, 2.4.2.1), encoded by WP_000187711.1.
- H2O + O2 + XAN → Urate + H2O2 in the cytosol. Xanthine:oxygen oxidoreductase (EC 1.17.3.2), no gene assigned.
- NADH + O2 + H+ + Urate → H2O + NAD + 5-Hydroxyisourate in the cytosol. urate,NADH:oxygen oxidoreductase (5-hydroxyisourate forming) (EC 1.14.13.113), no gene assigned.
- H2O + 5-Hydroxyisourate → H+ + 5-Hydroxy-2-oxo-4-ureido-2,5-dihydro-1H-imidazole-5-carboxylate in the cytosol. 5-Hydroxyisourate amidohydrolase (EC 3.5.2.17), no gene assigned.
- 5-Hydroxy-2-oxo-4-ureido-2,5-dihydro-1H-imidazole-5-carboxylate → CO2 + (R)-Allantoin in the cytosol. rxn04457, no gene assigned.
- H+ + 5-Hydroxy-2-oxo-4-ureido-2,5-dihydro-1H-imidazole-5-carboxylate → (S)-(+)-allantoin + CO2 in the cytosol. 5-hydroxy-2-oxo-4-ureido-2,5-dihydro-1H-imidazole-5-carboxylate carboxy-lyase [(S)-allantoin-forming] (EC 4.1.1.97), no gene assigned.
- H2O + (S)-(+)-allantoin → H+ + Allantoate in the cytosol. (S)(+)-Allantoin amidohydrolase (EC 3.5.2.5), no gene assigned.
- Allantoate + H2O → Urea + Ureidoglycolate in the cytosol. Allantoate amidinohydrolase (EC 3.5.3.4), no gene assigned.
- H2O + 2 H+ + Urea → CO2 + 2 NH3 in the cytosol. Urea amidohydrolase (EC 3.5.1.5), encoded by (WP_000724295.1 and WP_000779223.1 and WP_000779223.1) or (WP_000238762.1 and WP_001099471.1 and WP_000357404.1 and WP_000583097.1).
- Ureidoglycolate + H2O + 2 H+ → CO2 + 2 NH3 + Glyoxalate in the cytosol. (S)-ureidoglycolate amidohydrolase (decarboxylating) (EC 3.5.1.116, 3.5.3.19), no gene assigned.
- Phosphate + Inosine ⇌ HYXN + Ribose 1-phosphate in the cytosol. inosine:phosphate alpha-D-ribosyltransferase (EC 2.4.2.1, 2.4.2.15), encoded by WP_000187711.1.
- Phosphate + Deoxyinosine ⇌ HYXN + deoxyribose-1-phosphate in the cytosol. Deoxyinosine:orthophosphate ribosyltransferase (EC 2.4.2.1, 2.4.2.4), encoded by WP_000187711.1.
- H2O + O2 + HYXN → H2O2 + XAN in the cytosol. Hypoxanthine:oxygen oxidoreductase (EC 1.17.3.2), no gene assigned.
- Phosphate + Deoxyadenosine ⇌ Adenine + deoxyribose-1-phosphate in the cytosol. Deoxyadenosine:orthophosphate ribosyltransferase (EC 2.4.2.1), encoded by WP_000187711.1.
- Phosphate + Adenosine ⇌ Adenine + Ribose 1-phosphate in the cytosol. Adenosine:phosphate alpha-D-ribosyltransferase (EC 2.4.2.1), encoded by WP_000187711.1.
- H2O + H+ + Adenine → NH3 + HYXN in the cytosol. Adenine aminohydrolase (EC 3.5.4.2), no gene assigned.
- H2O + NAD + IMP ⇌ NADH + H+ + XMP in the cytosol. IMP:NAD+ oxidoreductase (EC 1.1.1.205), encoded by WP_001221712.1.
- H2O + L-Glutamine + PRPP → PPi + L-Glutamate + H+ + 5-Phosphoribosylamine in the cytosol. 5-phosphoribosylamine:diphosphate phospho-alpha-D-ribosyltransferase (glutamate-amidating) (EC 2.4.2.14), no gene assigned.
- ATP + Glycine + 5-Phosphoribosylamine → ADP + Phosphate + H+ + GAR in the cytosol. 5-Phospho-D-ribosylamine:glycine ligase (ADP-forming) (EC 6.3.4.13), encoded by WP_000654350.1.
- ATP + Formate + AICAR → ADP + Phosphate + FAICAR in the cytosol. 5-formaminoimidazole-4-carboxamide-1-beta-D-ribofuranosyl 5'-monophosphate synthetase (EC 6.3.4.-, 6.3.4.23), no gene assigned.
- FAICAR → H2O + IMP in the cytosol. IMP 1,2-hydrolase (decyclizing) (EC 2.1.2.3, 3.5.4.10), no gene assigned.
- H2O + IMP → Phosphate + Inosine in the cytosol. Inosine 5'-monophosphate phosphohydrolase (EC 3.1.3.5, 3.1.3.99), encoded by WP_001074267.1 or WP_000722451.1.
- 10-Formyltetrahydrofolate + AICAR → Tetrahydrofolate + FAICAR in the cytosol. 10-Formyltetrahydrofolate:5'-phosphoribosyl-5-amino-4-imidazolecarboxamide formyltransferase (EC 2.1.2.3), no gene assigned.
- ATP + GDP ⇌ ADP + GTP in the cytosol. ATP:GDP phosphotransferase (EC 2.7.4.6), encoded by WP_000813744.1.
- H2O + AMP → Phosphate + Adenosine in the cytosol. Adenosine 5'-monophosphate phosphohydrolase (EC 3.1.3.5), encoded by WP_000722451.1.
- ATP + H+ + dGMP ⇌ ADP + dGDP in the cytosol. ATP:(d)GMP phosphotransferase (EC 2.7.4.12, 2.7.4.8), encoded by WP_000551230.1.
- ATP + dGDP ⇌ ADP + dGTP in the cytosol. ATP:dGDP phosphotransferase (EC 2.7.4.6), encoded by WP_000813744.1.
- ATP + IDP ⇌ ADP + ITP in the cytosol. ATP:IDP phosphotransferase (EC 2.7.4.6), encoded by WP_000813744.1.
- ADP + trdrd → H2O + dADP + trdox in the cytosol. 2'-Deoxyadenosine 5'-diphosphate:oxidized-thioredoxin 2'-oxidoreductase (EC 1.17.4.1), encoded by WP_000633984.1 or WP_000453999.1.
- ATP + H+ + dAMP ⇌ ADP + dADP in the cytosol. ATP:dAMP phosphotransferase (EC 2.7.4.11, 2.7.4.3), encoded by WP_000811238.1.
- ATP + dADP ⇌ ADP + dATP in the cytosol. ATP:dADP phosphotransferase (EC 2.7.4.6), encoded by WP_000813744.1.
- ATP + GTP → AMP + 2 H+ + Guanosine 5'-triphosphate,3'-diphosphate in the cytosol. ATP:GTP 3'-diphosphotransferase (EC 2.7.6.5), encoded by WP_001002218.1.
- H2O + dAMP → Phosphate + Deoxyadenosine in the cytosol. 2'-Deoxyadenosine 5'-monophosphate phosphohydrolase (EC 3.1.3.5), encoded by WP_001074267.1 or WP_000722451.1.
- GDP + trdrd → H2O + dGDP + trdox in the cytosol. 2'-Deoxyguanosine 5'-diphosphate:oxidized-thioredoxin 2'-oxidoreductase (EC 1.17.4.1), encoded by WP_000633984.1 or WP_001293258.1 or WP_000020199.1 or WP_000453999.1.
- ATP + dIDP ⇌ ADP + dITP in the cytosol. ATP:dIDP phosphotransferase (EC 2.7.4.6), encoded by WP_000813744.1.
- Adenosine 3-5-bisphosphate + Sulfate + 2 H+ → H2O + 3-phosphoadenylylsulfate in the cytosol. 3'-phosphoadenylyl-sulfate sulfohydrolase (EC 3.6.1.9, 3.6.2.2), no gene assigned.
- N-Formyl-GAR + H2O + ATP + L-Glutamine → ADP + Phosphate + L-Glutamate + H+ + 5'-Phosphoribosylformylglycinamidine in the cytosol. 5'-Phosphoribosylformylglycinamide:L-glutamine amido-ligase (ADP-forming) (EC 6.3.5.3), no gene assigned.
- 5'-Phosphoribosylformylglycinamidine + ATP → AIR + ADP + Phosphate + H+ in the cytosol. 2-(Formamido)-N1-(5-phosphoribosyl)acetamidine cyclo-ligase (ADP-forming) (EC 6.3.3.1), no gene assigned.
- H2O + AMP + H+ → NH3 + IMP in the cytosol. AMP aminohydrolase (EC 3.5.4.17, 3.5.4.6), no gene assigned.